Purine metabolism in Frateuria aurantia DSM 6220
Subsystem of KBase model GCF_000242255.2, a genome-scale metabolic model of Frateuria aurantia DSM 6220. It holds 46 reactions and 40 genes.
The model file names no subsystems; reactions are grouped by the subsystem or pathway that their identifiers have in BiGG, VMH, KEGG or MetaCyc, so a group may be only a fragment of its pathway.

reaction | equation | compartment | EC | gene rule | PMID
guanosine-3',5'-bis(diphosphate) 3'-diphosphohydrolase | H2O + Guanosine 3',5'-bis(diphosphate) → PPi + GDP | cytosol | 3.1.7.2 | FRAAU_RS07130 and FRAAU_RS02070 | -
ATP:AMP phosphotransferase | ATP + AMP + H+ ⇌ 2 ADP | cytosol | 2.7.4.3 | FRAAU_RS02505 | -
1-(5-Phospho-D-ribosyl)-5-amino-4-imidazolecarboxylate carboxy-lyase | H+ + 5'-Phosphoribosyl-4-carboxy-5-aminoimidazole → CO2 + AIR | cytosol | 4.1.1.21 | (FRAAU_RS11065 and FRAAU_RS11060) or FRAAU_RS11060 or FRAAU_RS11065 | -
2-(Formamido)-N1-(5-phosphoribosyl)acetamidine cyclo-ligase (ADP-forming) | ATP + 5'-Phosphoribosylformylglycinamidine ⇌ ADP + Phosphate + H+ + AIR | cytosol | 6.3.3.1 | FRAAU_RS04600 | -
Allantoate amidinohydrolase | H2O + Allantoate ⇌ Urea + Ureidoglycolate | cytosol | 3.5.3.4 | FRAAU_RS15030 | -
Urea amidohydrolase | H2O + 2 H+ + Urea → CO2 + 2 NH3 | cytosol | 3.5.1.5 | (FRAAU_RS02655 and FRAAU_RS02660 and FRAAU_RS02665) or (FRAAU_RS02640 and FRAAU_RS02645 and FRAAU_RS02650 and FRAAU_RS02670) | -
(S)-ureidoglycolate amidohydrolase (decarboxylating) | H2O + 2 H+ + Ureidoglycolate → CO2 + 2 NH3 + Glyoxalate | cytosol | 3.5.1.116, 3.5.3.19 | FRAAU_RS15035 | -
rxn04457 | 5-Hydroxy-2-oxo-4-ureido-2,5-dihydro-1H-imidazole-5-carboxylate → CO2 + (R)-Allantoin | cytosol | - | - | -
Adenosine ribohydrolase | H2O + Adenosine ⇌ D-Ribose + Adenine | cytosol | 3.2.2.1, 3.2.2.7, 3.2.2.8 | FRAAU_RS02160 and FRAAU_RS07925 and FRAAU_RS13780 | -
Xanthosine ribohydrolase | H2O + Xanthosine ⇌ D-Ribose + XAN | cytosol | 3.2.2.1, 3.2.2.8 | FRAAU_RS02160 and FRAAU_RS13780 and FRAAU_RS07925 | -
Inosine ribohydrolase | H2O + Inosine ⇌ D-Ribose + HYXN | cytosol | 3.2.2.1, 3.2.2.2, 3.2.2.8 | FRAAU_RS02160 and FRAAU_RS07925 and FRAAU_RS13780 | -
Guanosine ribohydrolase | H2O + Guanosine ⇌ D-Ribose + Guanine | cytosol | 3.2.2.1, 3.2.2.8 | FRAAU_RS02160 and FRAAU_RS13780 and FRAAU_RS07925 | -
GMP:diphosphate 5-phospho-alpha-D-ribosyltransferase | PRPP + Guanine → PPi + H+ + GMP | cytosol | 2.4.2.22, 2.4.2.7, 2.4.2.8 | FRAAU_RS08335 | -
ATP:GMP phosphotransferase | ATP + H+ + GMP ⇌ ADP + GDP | cytosol | 2.7.4.8 | FRAAU_RS02030 | -
IMP:diphosphate phospho-D-ribosyltransferase | PRPP + HYXN → PPi + H+ + IMP | cytosol | 2.4.2.8 | FRAAU_RS08335 | -
IMP:L-aspartate ligase (GDP-forming) | GTP + L-Aspartate + IMP → Phosphate + GDP + 2 H+ + Adenylosuccinate | cytosol | 6.3.4.4 | FRAAU_RS12305 | -
N6-(1,2-dicarboxyethyl)AMP AMP-lyase (fumarate-forming) | Adenylosuccinate ⇌ AMP + Fumarate | cytosol | 4.3.2.2 | FRAAU_RS08285 | -
1-(5'-Phosphoribosyl)-5-amino-4-(N-succinocarboxamide)-imidazole AMP-lyase | SAICAR ⇌ H+ + Fumarate + AICAR | cytosol | 4.3.2.2 | FRAAU_RS08285 | -
10-Formyltetrahydrofolate:5'-phosphoribosyl-5-amino-4-imidazolecarboxamide formyltransferase | 10-Formyltetrahydrofolate + AICAR ⇌ Tetrahydrofolate + FAICAR | cytosol | 2.1.2.3 | FRAAU_RS14540 | -
10-Formyltetrahydrofolate:5'-phosphoribosylglycinamide formyltransferase | 10-Formyltetrahydrofolate + GAR ⇌ H+ + Tetrahydrofolate + N-Formyl-GAR | cytosol | 2.1.2.2 | FRAAU_RS04595 | -
5'-Phosphoribosylformylglycinamide:L-glutamine amido-ligase (ADP-forming) | H2O + ATP + L-Glutamine + N-Formyl-GAR → ADP + Phosphate + L-Glutamate + H+ + 5'-Phosphoribosylformylglycinamidine | cytosol | 6.3.5.3 | FRAAU_RS11875 | -
IMP 1,2-hydrolase (decyclizing) | H2O + IMP ⇌ FAICAR | cytosol | 2.1.2.3, 3.5.4.10 | FRAAU_RS14540 | -
IMP:NAD+ oxidoreductase | H2O + NAD + IMP ⇌ NADH + H+ + XMP | cytosol | 1.1.1.205 | FRAAU_RS07840 | -
Xanthosine-5'-phosphate:L-glutamine amido-ligase (AMP-forming) | H2O + ATP + L-Glutamine + XMP → PPi + AMP + L-Glutamate + 3 H+ + GMP | cytosol | 6.3.5.2 | FRAAU_RS07845 | -
XMP:pyrophosphate phosphoribosyltransferase | PRPP + XAN → PPi + H+ + XMP | cytosol | 2.4.2.22, 2.4.2.8 | FRAAU_RS08335 | -
AMP:diphosphate phospho-D-ribosyltransferase | PRPP + Adenine → PPi + AMP + H+ | cytosol | 2.4.2.7, 2.4.2.8 | FRAAU_RS12280 | -
5-phosphoribosylamine:diphosphate phospho-alpha-D-ribosyltransferase (glutamate-amidating) | H2O + L-Glutamine + PRPP → PPi + L-Glutamate + H+ + 5-Phosphoribosylamine | cytosol | 2.4.2.14 | FRAAU_RS10740 | -
5-Phospho-D-ribosylamine:glycine ligase (ADP-forming) | ATP + Glycine + 5-Phosphoribosylamine → ADP + Phosphate + H+ + GAR | cytosol | 6.3.4.13 | FRAAU_RS15180 | -
ATP:GDP phosphotransferase | ATP + GDP ⇌ ADP + GTP | cytosol | 2.7.4.6 | FRAAU_RS09975 | -
P1,P4-bis(5'-adenosyl)-tetraphosphate nucleotidebisphosphohydrolase | H2O + AppppA → 2 ADP | cytosol | 3.6.1.41 | FRAAU_RS01875 | -
ATP:(d)GMP phosphotransferase | ATP + H+ + dGMP ⇌ ADP + dGDP | cytosol | 2.7.4.12, 2.7.4.8 | FRAAU_RS02030 | -
ATP:dGDP phosphotransferase | ATP + dGDP ⇌ ADP + dGTP | cytosol | 2.7.4.6 | FRAAU_RS09975 | -
1-(5-Phosphoribosyl)-5-amino-4-carboxyimidazole:L-aspartate ligase (ADP-forming) | ATP + L-Aspartate + 5'-Phosphoribosyl-4-carboxy-5-aminoimidazole → ADP + Phosphate + H+ + SAICAR | cytosol | 6.3.2.6 | FRAAU_RS13230 | -
ATP:IDP phosphotransferase | ATP + IDP ⇌ ADP + ITP | cytosol | 2.7.4.6 | FRAAU_RS09975 | -
ADPribose ribophosphohydrolase | H2O + ADPribose → AMP + 2 H+ + ribose-5-phosphate | cytosol | 3.6.1.-, 3.6.1.13, 3.6.1.21 | FRAAU_RS01335 | -
2'-Deoxyadenosine 5'-diphosphate:oxidized-thioredoxin 2'-oxidoreductase | ADP + trdrd → H2O + dADP + trdox | cytosol | 1.17.4.1 | FRAAU_RS00660 or FRAAU_RS00665 | -
ATP:dAMP phosphotransferase | ATP + H+ + dAMP ⇌ ADP + dADP | cytosol | 2.7.4.11, 2.7.4.3 | FRAAU_RS02505 | -
ATP:dADP phosphotransferase | ATP + dADP ⇌ ADP + dATP | cytosol | 2.7.4.6 | FRAAU_RS09975 | -
ATP:sulfate adenylyltransferase | ATP + Sulfate ⇌ PPi + APS | cytosol | 2.7.7.4 | FRAAU_RS14450 | -
ATP:adenylylsulfate 3'-phosphotransferase | ATP + APS ⇌ ADP + 3-phosphoadenylylsulfate + H+ | cytosol | 2.7.1.25 | FRAAU_RS14450 | -
ATP:GTP 3'-diphosphotransferase | ATP + GTP ⇌ AMP + 2 H+ + Guanosine 5'-triphosphate,3'-diphosphate | cytosol | 2.7.6.5 | FRAAU_RS04080 or (FRAAU_RS07130 and FRAAU_RS02070) | -
2',3'-Cyclic AMP 3'-nucleotidohydrolase | H2O + 2',3'-Cyclic AMP → H+ + 3'-AMP | cytosol | 3.1.4.16 | FRAAU_RS15720 | -
2',3'-Cyclic GMP 3'-nucleotidohydrolase | H2O + 2',3'-Cyclic GMP → H+ + Gp | cytosol | 3.1.4.16 | FRAAU_RS15720 | -
2'-Deoxyguanosine 5'-diphosphate:oxidized-thioredoxin 2'-oxidoreductase | GDP + trdrd → H2O + dGDP + trdox | cytosol | 1.17.4.1 | FRAAU_RS00660 or FRAAU_RS00665 | -
Deoxyadenosine aminohydrolase | H2O + H+ + Deoxyadenosine → NH3 + Deoxyinosine | cytosol | 3.5.4.4 | FRAAU_RS03475 | -
Adenosine aminohydrolase | H2O + H+ + Adenosine → NH3 + Inosine | cytosol | 3.5.4.4 | FRAAU_RS03475 | -

Genes: FRAAU_RS08335, FRAAU_RS08285, FRAAU_RS14450, FRAAU_RS07130, FRAAU_RS02070, FRAAU_RS15035, FRAAU_RS02505, FRAAU_RS11065, FRAAU_RS11060, FRAAU_RS07845, FRAAU_RS15030, FRAAU_RS02160, FRAAU_RS07925, FRAAU_RS13780, FRAAU_RS12280, FRAAU_RS10740, FRAAU_RS09975, FRAAU_RS12305, FRAAU_RS01875, FRAAU_RS02030, FRAAU_RS13230, FRAAU_RS14540, FRAAU_RS01335, FRAAU_RS15180, FRAAU_RS00660, FRAAU_RS00665, FRAAU_RS04080, FRAAU_RS02655, FRAAU_RS02660, FRAAU_RS02665, FRAAU_RS02640, FRAAU_RS02645, FRAAU_RS02650, FRAAU_RS02670, FRAAU_RS04600, FRAAU_RS15720, FRAAU_RS07840, FRAAU_RS11875, FRAAU_RS04595, FRAAU_RS03475